One subsystem of ecoli_k12_genome (kshitijtandon/fisabio-gapseq-workshop), a genome-scale metabolic model of an organism or community that the file does not name: 3 reactions and 9 genes.

- 2-Oxoglutarate + beta-Alanine <=> L-Glutamate + 3-Oxopropanoate in the cytosol. beta-alanine:2-oxoglutarate aminotransferase (EC 2.6.1.19), encoded by NP_417148.1.
- 2-Oxoglutarate + GABA <=> L-Glutamate + 4-Oxobutanoate in the cytosol. 4-Aminobutanoate:2-oxoglutarate aminotransferase (EC 2.6.1.19), encoded by NP_417148.1.
- H2O + NADP + 4-Oxobutanoate => 2 H+ + NADPH + Succinate in the cytosol. Succinate-semialdehyde:NADP+ oxidoreductase (EC 1.2.1.79), encoded by NP_414846.1 or NP_415816.1 or NP_415903.4 or NP_415933.1 or NP_415961.1 or NP_416042.2 or NP_417147.1 or NP_418045.4.

Subsystem: 4-aminobutanoate degradation II